One subsystem of Path2Models BMID000000141168, a genome-scale metabolic model of Acidithiobacillus caldus (strain SM-1): 3 reactions and 3 genes.
The model assigns no subsystems; reactions are grouped by the KEGG pathway of their KEGG reaction, so a group may be only a fragment of its pathway. Arrows are two-way because the pipeline did not curate directions.

- H(+) + NADH(2-) + 2,3-dihydroxybenzoate <-> 2,3-dihydroxy-2,3-dihydrobenzoate + NAD(+) in the intracellular. 2,3-dihydro-2,3-dihydroxybenzoate:NAD+ oxidoreductase (EC 1.3.1.28), encoded by MetaCyc_GJBS_1464_MONOMER.
- H2O + isochorismate(2-) <-> 2,3-dihydroxy-2,3-dihydrobenzoate + pyruvate in the intracellular. Isochorismate pyruvate-hydrolase (EC 3.3.2.1), encoded by MetaCyc_GJBS_716_MONOMER.
- chorismate(2-) <-> isochorismate(2-) in the intracellular. chorismate hydroxymutase (EC 5.4.4.2, 5.4.99.6), encoded by MetaCyc_GJBS_79_MONOMER.

Subsystem: Biosynthesis of siderophore group nonribosomal peptides